Fatty acid elongation in Propionibacterium acnes 6609
Subsystem of Path2Models BMID000000142057, a genome-scale metabolic model of Propionibacterium acnes 6609. It holds 7 reactions and 4 genes.
The model assigns no subsystems; reactions are grouped by the KEGG pathway of their KEGG reaction, so a group may be only a fragment of its pathway. Arrows are two-way because the pipeline did not curate directions.

1. (S)-Hydroxyhexanoyl-CoA hydro-lyase (MNXR1866_i), EC 4.2.1.-, 4.2.1.17, 4.2.1.74
   H2O + trans-hex-2-enoyl-CoA <-> (S)-3-hydroxyhexanoyl-CoA  (intracellular)
   Genes: TIB1ST10_09690

2. (S)-Hydroxyoctanoyl-CoA hydro-lyase (MNXR1867_i), EC 4.2.1.17, 4.2.1.74
   H2O + trans-oct-2-enoyl-CoA <-> (S)-3-hydroxyoctanoyl-CoA  (intracellular)
   Genes: TIB1ST10_09690

3. (S)-Hydroxydecanoyl-CoA hydro-lyase (MNXR1868_i), EC 4.2.1.17, 4.2.1.74
   H2O + trans-dec-2-enoyl-CoA <-> (S)-3-hydroxydecanoyl-CoA  (intracellular)
   Genes: TIB1ST10_09690

4. (S)-3-Hydroxydodecanoyl-CoA hydro-lyase (MNXR1869_i), EC 4.2.1.17, 4.2.1.74
   H2O + trans-dodec-2-enoyl-CoA(4-) <-> (S)-3-hydroxylauroyl-CoA  (intracellular)
   Genes: TIB1ST10_09690

5. (S)-3-Hydroxytetradecanoyl-CoA hydro-lyase (MNXR1870_i), EC 4.2.1.17, 4.2.1.74
   H2O + trans-tetradec-2-enoyl-CoA <-> (S)-3-hydroxytetradecanoyl-CoA  (intracellular)
   Genes: TIB1ST10_09690

6. (S)-3-Hydroxyhexadecanoyl-CoA hydro-lyase (MNXR1871_i), EC 4.2.1.17, 4.2.1.74
   H2O + (E)-hexadec-2-enoyl-CoA <-> (S)-3-hydroxypalmitoyl-CoA  (intracellular)
   Genes: TIB1ST10_09690

7. Palmitoyl-CoA hydrolase (MNXR1988_i), EC 3.1.2.2, 3.1.2.22
   H2O + palmitoyl-CoA <-> H(+) + palmitate + CoA  (intracellular)
   Genes: TIB1ST10_05285 or TIB1ST10_08390 or TIB1ST10_11395

Genes: TIB1ST10_09690, TIB1ST10_05285, TIB1ST10_08390, TIB1ST10_11395